One subsystem of blankName (saracardoso/Metabolic_Models), a genome-scale metabolic model of Homo sapiens: 73 reactions and 75 genes.

1. MAR04030, EC 2.7.4.6
   ADP + CTP <=> ATP + CDP  (mitochondria)
   Genes: NME1-NME2 or NME3 or NME4 or NME5 or NME7 or NME6 or NME1 or NME2
   Evidence: PMID 132087
   Rhea 25240, 25237; KEGG R00570; MetaNetX MNXR101936

2. MAR04670, EC 2.7.4.6
   ADP + dCTP => ATP + dCDP  (cytosol)
   Genes: NME1-NME2 or NME3 or NME4 or NME5 or NME7 or NME6 or NME1 or NME2
   Evidence: PMID 11768308, 2546816, 2832402
   Rhea 27681, 27678; KEGG R02326; MetaNetX MNXR101939 Closed in the default model.

3. MAR04512, EC 2.7.4.14
   ADP + dCDP <=> ATP + dCMP  (cytosol)
   Genes: CMPK1
   Evidence: PMID 10462544, 11912132
   Rhea 25097, 25094; KEGG R01665; MetaNetX MNXR97053

4. MAR04510, EC 3.1.3.5
   dCMP + H2O => deoxycytidine + Pi  (cytosol)
   Genes: ACP3 or NT5C2 or NT5C1A or NT5C3A or NT5C or NT5E or NT5C3B or RBAK or NT5C1B or NT5M or NT5C1B-RDH14
   Evidence: PMID 11690631, 17405878, 6284244, 7999131
   KEGG R01664; MetaNetX MNXR102033 Closed in the default model.

5. MAR04513, EC 2.7.1.74
   ATP + deoxycytidine => ADP + dCMP + H+  (cytosol)
   Genes: DCK
   Evidence: PMID 12036920, 1657002, 213049, 8399394, 9342341, 9593124
   KEGG R01666; MetaNetX MNXR95433

6. MAR04514, EC 3.5.4.14
   deoxycytidine + H2O => deoxyuridine + NH3  (cytosol)
   Genes: AICDA or CDA
   KEGG R02485; MetaNetX MNXR97207 Closed in the default model.

7. MAR06623, EC 2.7.1.21
   deoxyuridine + dGTP => dGDP + dUMP + H+  (cytosol)
   Genes: TK1
   Evidence: PMID 11812127
   MetaNetX MNXR103518

8. MAR04642, EC 3.1.3.-
   dUMP + H2O => deoxyuridine + Pi  (cytosol)
   Genes: NT5C or NT5M
   KEGG R02102; MetaNetX MNXR102028

9. MAR04644, EC 2.1.1.45
   5,10-methylene-THF + dUMP <=> dihydrofolate + dTMP  (cytosol)
   Genes: TYMS
   Evidence: PMID 15375535, 15992031, 34155, 3567221, 8621617
   Rhea 12107, 12104; KEGG R02101; MetaNetX MNXR104889

10. MAR04056, EC 3.1.3.5, 3.1.3.35
   dTMP + H2O => Pi + thymidine  (cytosol)
   Genes: ACP3 or NT5C2 or NT5C1A or NT5C3A or NT5C or NT5E or NT5C3B or RBAK or NT5C1B or NT5M or NT5C1B-RDH14
   Evidence: PMID 14235544, 15262124, 15990964
   Rhea 11081, 11080; KEGG R01569; MetaNetX MNXR102035 Closed in the default model.

11. MAR04485, EC 2.4.2.1, 2.4.2.4
   2-deoxy-D-ribose-1-phosphate + thymine <=> Pi + thymidine  (cytosol)
   Genes: TYMP or PNP
   Evidence: PMID 15262124, 15990964
   KEGG R01570; MetaNetX MNXR104887

12. MAR04637, EC 2.7.4.12, 2.7.4.9
   ADP + dTDP <=> ATP + dTMP  (cytosol)
   Genes: DTYMK
   Evidence: PMID 8845311
   Rhea 13520, 13517; KEGG R02094; MetaNetX MNXR97804

13. MAR04675, EC 2.7.4.6
   ATP + dUDP => ADP + dUTP  (mitochondria)
   Genes: NME1-NME2 or NME3 or NME4 or NME5 or NME7 or NME6 or NME1 or NME2
   Evidence: PMID 132087
   Rhea 28583, 28582; KEGG R02331; MetaNetX MNXR101938 Closed in the default model.

14. MAR04643, EC 3.6.1.23, 3.6.1.19
   dUTP + H2O => dUMP + H+ + PPi  (mitochondria)
   Genes: ITPA or DUT
   Evidence: PMID 8631816
   Rhea 10249, 10248; KEGG R02100; MetaNetX MNXR97822

15. MAR06621, EC 1.17.4.1
   dUTP + H2O + oxidized thioredoxin => thioredoxin + UTP  (mitochondria)
   Genes: (RRM2B and TXN2 and RRM1 and RRM2) or (RRM2B and TXN and RRM1 and RRM2)
   Evidence: PMID 6997299, 8483833
   KEGG R02023 Closed in the default model.

16. Ribonucleoside-Diphosphate Reductase, EC 1.17.4.1
   thioredoxin + UTP => dUTP + H2O + oxidized thioredoxin  (mitochondria)
   Evidence: PMID 6997299, 8483833 Closed in the default model.

17. MAR06615, EC 2.7.4.6
   dADP + dTTP => dATP + dTDP  (mitochondria)
   Genes: NME1-NME2 or NME3 or NME4 or NME5 or NME7 or NME6 or NME1 or NME2
   Evidence: PMID 3026468
   MetaNetX MNXR103447 Closed in the default model.

18. MAR06612, EC 2.7.4.9
   dADP + dTDP => dATP + dTMP  (mitochondria)
   Genes: DTYMK
   Evidence: PMID 8024690
   MetaNetX MNXR103446 Closed in the default model.

19. MAR04484, EC 3.1.3.5, 3.1.3.35
   dTMP + H2O => Pi + thymidine  (mitochondria)
   Genes: ACP3 or NT5C2 or NT5C1A or NT5C3A or NT5C or NT5E or NT5C3B or RBAK or NT5C1B or NT5M or NT5C1B-RDH14
   Evidence: PMID 14235544, 15262124, 15990964
   Rhea 11081, 11080; KEGG R01569; MetaNetX MNXR102035 Closed in the default model.

20. DTMP Kinase in Mitochondria
   ATP + dTMP => ADP + dTDP  (mitochondria)
   Genes: DTYMK
   Evidence: PMID 17403938
   Rhea 13518, 13517; MetaNetX MNXR97804 Closed in the default model.

21. MAR06616, EC 2.7.4.6
   dADP + dTTP => dATP + dTDP  (nucleus)
   Genes: NME1-NME2 or NME3 or NME4 or NME5 or NME7 or NME6 or NME1 or NME2
   Evidence: PMID 3026468
   MetaNetX MNXR103447 Closed in the default model.

22. MAR03793, EC 2.6.1.40
   2-methyl-3-oxopropanoate + alanine <=> D-3-amino-isobutanoate + pyruvate  (mitochondria)
   Genes: AGXT2
   Evidence: PMID 5773299
   KEGG R02050; MetaNetX MNXR107287, MNXR97068

23. MAR03931, EC 1.8.1.9
   H+ + NADPH + oxidized thioredoxin => NADP+ + thioredoxin  (cytosol)
   Genes: TXNRD2 or TXNRD3 or TXNRD1
   Evidence: PMID 10462449, 11060283, 15110392
   KEGG R02016; MetaNetX MNXR104766

24. MAR04008, EC 2.7.4.14, 2.7.4.4
   ADP + UDP <=> ATP + UMP  (cytosol)
   Genes: CMPK1
   Evidence: PMID 10462544, 11912132, 132087, 7581800, 8867780
   Rhea 24403, 24400; KEGG R00158; MetaNetX MNXR105118

25. MAR03970, EC 3.1.3.5
   H2O + UMP => Pi + uridine  (cytosol)
   Genes: NT5C2 or NT5C1A or NT5C3A or NT5C or NT5E or NT5C3B or NT5C1B or NT5M or NT5C1B-RDH14
   Rhea 29360, 29359; KEGG R00963; MetaNetX MNXR102032 Closed in the default model.

26. MAR03969, EC 2.7.1.48
   ITP + uridine => H+ + IDP + UMP  (cytosol)
   Genes: UCK1 or UCK2
   KEGG R00970; MetaNetX MNXR105164 Closed in the default model.

27. MAR04579, EC 2.4.2.3
   Pi + uridine => ribose-1-phosphate + uracil  (cytosol)
   Genes: UPP2 or UPP1
   Evidence: PMID 8339277
   KEGG R01876; MetaNetX MNXR103377 Closed in the default model.

28. MAR04343, EC 2.4.2.9
   PRPP + uracil => PPi + UMP  (cytosol)
   Genes: UPRT
   KEGG R00966

29. MAR05299, EC 2.7.1.48
   ATP + uridine => ADP + H+ + UMP  (cytosol)
   Genes: UCK1 or UCK2 or UCKL1
   Evidence: PMID 11306702, 9923963
   Rhea 16826, 16825; KEGG R00964; MetaNetX MNXR105162 Closed in the default model.

30. MAR05352, EC 2.7.1.48
   dUTP + uridine => dUDP + H+ + UMP  (cytosol)
   Genes: UCK1 or UCK2 or UCKL1
   Evidence: PMID 11306702, 11494055, 64250, 9923963
   KEGG R02332; MetaNetX MNXR97823 Closed in the default model.

31. MAR04673, EC 2.7.4.6
   ADP + dUTP <=> ATP + dUDP  (cytosol)
   Genes: NME1-NME2 or NME3 or NME4 or NME5 or NME7 or NME6 or NME1 or NME2
   Evidence: PMID 132087
   Rhea 28585, 28582; KEGG R02331; MetaNetX MNXR101938

32. MAR04034, EC 6.3.5.5
   2 ATP + glutamine + H2O + HCO3- => 2 ADP + carbamoyl-phosphate + glutamate + 2 H+ + Pi  (cytosol)
   Genes: CAD
   Evidence: PMID 2472341, 29209, 8089153
   KEGG R00575; MetaNetX MNXR96485

33. MAR04036, EC 4.1.1.23
   H+ + orotidine-5-phosphate => CO2 + UMP  (cytosol)
   Genes: UMPS
   Evidence: PMID 856170, 8631878, 9042911
   KEGG R00965; MetaNetX MNXR102190

34. MAR04059, EC 3.6.1.5, 3.6.1.6
   H2O + UDP => H+ + Pi + UMP  (endoplasmic reticulum)
   Genes: ENTPD2 or ENTPD1 or ENTPD3 or CANT1 or ENTPD5 or ENTPD8 or ENTPD4 or ENTPD6
   Evidence: PMID 10858452
   Rhea 64877, 64876; KEGG R00155; MetaNetX MNXR101931

35. MAR04060, EC 3.6.1.5, 3.6.1.6
   H2O + UDP => H+ + Pi + UMP  (extracellular)
   Genes: ENTPD2 or ENTPD1 or ENTPD3 or CANT1 or ENTPD5 or ENTPD8 or ENTPD4 or ENTPD6
   Evidence: PMID 10858452
   Rhea 64877, 64876; KEGG R00155; MetaNetX MNXR101931 Closed in the default model.

36. MAR04127, EC 3.6.1.8, 3.6.1.9, 3.6.1.45
   H2O + UDP-glucose => glucose-1-phosphate + 2 H+ + UMP  (cytosol)
   Genes: ENPP3 or NUDT14 or ENPP1
   Evidence: PMID 11579996, 11946484, 12429023, 12846830, 1315502, 2822037, 2848456, 3001038, 4403504, 7532398, 7860751, 8001561
   KEGG R00287; MetaNetX MNXR105070 Closed in the default model.

37. MAR04177, EC 3.1.3.5
   CMP + H2O => cytidine + Pi  (cytosol)
   Genes: ACP3 or NT5C2 or NT5C1A or NT5C3A or NT5C or NT5E or NT5C3B or RBAK or NT5C1B or NT5M or NT5C1B-RDH14
   Evidence: PMID 7479738
   Rhea 29368, 29367; KEGG R00511; MetaNetX MNXR102034 Closed in the default model.

38. MAR04182, EC 2.7.1.-
   cytidine + GTP => CMP + GDP + H+  (cytosol)
   Genes: FAM20B or FN3KRP or NOL9 or FN3K or FGGY
   Rhea 28163, 28162; KEGG R00517 Closed in the default model.

39. MAR04580, EC 3.5.4.5
   cytidine + H2O => NH3 + uridine  (cytosol)
   Genes: AICDA or CDA or APOBEC4
   Evidence: PMID 17066440, 17560270, 17640070, 17672864, 18306229
   KEGG R01878; MetaNetX MNXR97039 Closed in the default model.

40. MAR04676, EC 2.7.1.48
   cytidine + dUTP => CMP + dUDP + H+  (cytosol)
   Genes: UCK1 or UCK2 or UCKL1
   Evidence: PMID 11306702, 9923963
   KEGG R02372; MetaNetX MNXR97821 Closed in the default model.

41. MAR04179, EC 3.1.3.5
   CMP + H2O => cytidine + Pi  (extracellular)
   Genes: ACP3 or NT5C2 or NT5C1A or NT5C3A or NT5C or NT5E or NT5C3B or RBAK or NT5C1B or NT5M or NT5C1B-RDH14
   Evidence: PMID 7479738
   Rhea 29368, 29367; KEGG R00511; MetaNetX MNXR102034 Closed in the default model.

42. MAR04192, EC 3.6.1.5
   CTP + H2O => CDP + H+ + Pi  (extracellular)
   Genes: ENTPD1 or ENTPD3 or ENTPD8
   Evidence: PMID 15652174, 16752921, 17095758
   Rhea 29388, 29387; KEGG R00569; MetaNetX MNXR102045

43. MAR04183, EC 3.6.1.5
   CDP + H2O => CMP + H+ + Pi  (extracellular)
   Genes: ENTPD1 or ENTPD3 or ENTPD8
   Evidence: PMID 15652174, 16752921, 17095758
   Rhea 64881, 64880; KEGG R00514; MetaNetX MNXR96559 Closed in the default model.

44. MAR04210, EC 2.7.1.40
   H+ + PEP + UDP => pyruvate + UTP  (cytosol)
   Genes: PKM or PKLR
   Evidence: PMID 1009117, 7154942
   Rhea 56950, 56948; KEGG R00659; MetaNetX MNXR103372 Closed in the default model.

45. MAR06627, EC 2.7.1.40
   dTDP + H+ + PEP <=> dTTP + pyruvate  (cytosol)
   Genes: PKM or PKLR
   Evidence: PMID 8967971, 10585400

46. MAR06614, EC 2.7.4.6
   dADP + dTTP => dATP + dTDP  (cytosol)
   Genes: NME1-NME2 or NME3 or NME4 or NME5 or NME7 or NME6 or NME1 or NME2
   Evidence: PMID 3026468
   MetaNetX MNXR103447 Closed in the default model.

47. MAR04635, EC 2.7.4.6
   ADP + dTTP => ATP + dTDP  (cytosol)
   Genes: NME1-NME2 or NME3 or NME4 or NME5 or NME7 or NME6 or NME1 or NME2
   Evidence: PMID 132087
   Rhea 27685, 27682; KEGG R02093; MetaNetX MNXR101937 Closed in the default model.

48. MAR04006, EC 2.7.4.6
   ADP + UTP => ATP + UDP  (cytosol)
   Genes: NME1-NME2 or NME3 or NME4 or NME5 or NME7 or NME6 or NME1 or NME2
   Evidence: PMID 132087
   Rhea 25101, 25098; KEGG R00156; MetaNetX MNXR101935 Closed in the default model.

49. MAR04032, EC 6.3.4.2
   ATP + NH3 + UTP => ADP + CTP + H+ + Pi  (cytosol)
   Genes: CTPS2 or CTPS1
   Evidence: PMID 10064135, 7695960, 8365402, 932036
   KEGG R00571; MetaNetX MNXR96944 Closed in the default model.

50. MAR04028, EC 2.7.4.6
   ADP + CTP => ATP + CDP  (cytosol)
   Genes: NME1-NME2 or NME3 or NME4 or NME5 or NME7 or NME6 or NME1 or NME2
   Evidence: PMID 132087
   Rhea 25240, 25237; KEGG R00570; MetaNetX MNXR101936 Closed in the default model.

51. MAR04194, EC 6.3.4.2
   ATP + glutamine + H2O + UTP => ADP + CTP + glutamate + 2 H+ + Pi  (cytosol)
   Genes: CTPS2 or CTPS1
   Evidence: PMID 16820675, 932036
   KEGG R00573; MetaNetX MNXR96945 Closed in the default model.

52. MAR04211, EC 3.6.1.19
   H2O + UTP => H+ + PPi + UMP  (extracellular)
   Genes: ITPA
   Evidence: PMID 15652174, 16752921, 17095758
   Rhea 29396, 29395; KEGG R00662; MetaNetX MNXR102055

53. MAR04345, EC 1.3.1.2
   5,6-Dihydrouracil + NADP+ => H+ + NADPH + uracil  (cytosol)
   Genes: DPYD
   Evidence: PMID 15450176, 8429016
   Rhea 18096, 18093; KEGG R00978; MetaNetX MNXR97814 Closed in the default model.

54. MAR04346, EC 3.5.2.2
   5,6-Dihydrouracil + H2O => 3-ureidopropionate + H+  (cytosol)
   Genes: DPYSL2 or DPYSL3 or DPYS
   Evidence: PMID 2827580
   KEGG R02269; MetaNetX MNXR97432

55. MAR04470, EC 1.3.1.2
   H+ + NADH + thymine => dihydrothymine + NAD+  (cytosol)
   Genes: DPYD
   Evidence: PMID 1260500, 8615641
   KEGG R01414; MetaNetX MNXR105323 Closed in the default model.

56. MAR04736, EC 3.5.2.2
   dihydrothymine + H2O => 3-ureidoisobutyrate + H+  (cytosol)
   Genes: DPYS
   Evidence: PMID 17065093
   KEGG R03055; MetaNetX MNXR107917, MNXR97433 Closed in the default model.

57. MAR04819, EC 3.5.1.6
   3-ureidoisobutyrate + H+ + H2O => CO2 + D-3-amino-isobutanoate + NH3  (cytosol)
   Genes: UPB1
   Evidence: PMID 10542323, 3678231
   KEGG R04666; MetaNetX MNXR109033, MNXR96346 Closed in the default model.

58. Beta-Ureidopropionase (D-3-Amino-Isobutanoate Forming), EC 3.5.1.6
   3-ureidoisobutyrate + 2 H+ + H2O => CO2 + D-3-amino-isobutanoate + NH4+  (cytosol)
   Genes: UPB1
   Evidence: PMID 11508704, 5773299
   MetaNetX MNXR96346 Closed in the default model.

59. MAR04471, EC 1.3.1.2
   H+ + NADH + thymine => dihydrothymine + NAD+  (mitochondria)
   Genes: DPYD
   Evidence: PMID 1260500, 8615641
   KEGG R01414; MetaNetX MNXR105323 Closed in the default model.

60. MAR04472, EC 1.3.1.2
   H+ + NADPH + thymine => dihydrothymine + NADP+  (cytosol)
   Genes: DPYD
   Evidence: PMID 15450176
   KEGG R01415; MetaNetX MNXR106979, MNXR97815 Closed in the default model.

61. MAR04577, EC 2.4.2.10
   orotidine-5-phosphate + PPi <=> orotate + PRPP  (cytosol)
   Genes: UMPS
   Evidence: PMID 6338005
   KEGG R01870; MetaNetX MNXR102231

62. MAR04575, EC 1.3.5.2, 1.3.1.14
   (S)-dihydroorotate [cytosol] + ubiquinone [mitochondria] <=> orotate [cytosol] + ubiquinol [mitochondria]
   Genes: DHODH
   Evidence: PMID 184741, 199900, 216313, 2540819, 3733756, 6186531, 7196415, 8925840, 9179295
   KEGG R01869; MetaNetX MNXR97423, MNXR97424

63. MAR04608, EC 3.5.2.3
   (S)-dihydroorotate + H2O => H+ + N-carbamoyl-L-aspartate  (cytosol)
   Genes: CAD
   Evidence: PMID 2903106, 4831620
   Rhea 24299, 24296; KEGG R01993; MetaNetX MNXR97428 Closed in the default model.

64. MAR04050, EC 2.1.3.2
   H+ + N-carbamoyl-L-aspartate + Pi => aspartate + carbamoyl-phosphate  (cytosol)
   Genes: CAD
   Evidence: PMID 13319326, 29209
   KEGG R01397; MetaNetX MNXR96080 Closed in the default model.

65. MAR04672, EC 3.5.4.13
   dCTP + H2O => dUTP + NH3  (cytosol)
   KEGG R02325 Closed in the default model.

66. DUTP Diphosphatase
   dUTP + H2O => dUMP + H+ + PPi  (cytosol)
   Rhea 10249, 10248; MetaNetX MNXR97822 Closed in the default model.

67. MAR06622, EC 1.17.4.1
   thioredoxin + UTP => dUTP + H2O + oxidized thioredoxin  (nucleus)
   Genes: (RRM2B and TXN2 and RRM1 and RRM2) or (RRM2B and TXN and RRM1 and RRM2)
   Evidence: PMID 6997299, 8483833
   KEGG R02023 Closed in the default model.

68. MAR06624, EC 2.7.1.21
   deoxyuridine + dGTP => dGDP + dUMP + H+  (mitochondria)
   Genes: TK2
   Evidence: PMID 11812127
   MetaNetX MNXR103518 Closed in the default model.

69. MAR08072
   2-deoxy-D-ribose-1-phosphate + H2O => deoxyribose + Pi  (cytosol)
   MetaNetX MNXR94795 Closed in the default model.

70. MAR08637
   cytosine + H2O => NH3 + uracil  (cytosol)
   KEGG R00974; MetaNetX MNXR96928

71. 2-Deoxyguanosine 5-Triphosphate Pyrophosphohydrolase, EC 3.6.1.19
   H2O + dGTP <=> H+ + PPi + dGMP  (extracellular)
   Genes: ITPA
   Evidence: PMID 15652174, 16752921, 17095758
   Rhea 28365, 28362; MetaNetX MNXR102049

72. DTTP Nucleotidohydrolase, EC 3.6.1.39
   H2O + dTTP => H+ + Pi + dTDP  (extracellular)
   Genes: ENTPD1 or ENTPD3 or ENTPD8
   Evidence: PMID 1320895, 6097526, 6297538
   Rhea 19016, 19013; MetaNetX MNXR102048 Closed in the default model.

73. DTDP Diphosphohydrolase, EC 3.6.1.5
   H2O + dTDP => H+ + Pi + dTMP  (extracellular)
   Genes: ENTPD1 or ENTPD3 or ENTPD8
   Evidence: PMID 15652174, 16752921, 17095758
   Rhea 64963, 64960; MetaNetX MNXR97807 Closed in the default model.

Subsystem: Pyrimidine metabolism